One subsystem of 1267754.3 (emmamglass/Bacterial_Pathogens_GENRE_Database), a genome-scale metabolic model of Corynebacterium urealyticum DSM 7111: 38 reactions.
The model file names no subsystems; reactions are grouped by the subsystem or pathway that their identifiers have in BiGG, VMH, KEGG or MetaCyc, so a group may be only a fragment of its pathway.

1. ATP phosphohydrolase (polar-amino-acid-importing)
   LL-2,6-Diaminopimelate [extracellular] + H2O [cytosol] + ATP [cytosol] → ADP [cytosol] + Phosphate [cytosol] + H+ [cytosol] + LL-2,6-Diaminopimelate [cytosol]

2. manganese transport in via proton symport, EC 2.A.55.-.-
   Mn2+ [extracellular] + H+ [extracellular] ⇌ Mn2+ [cytosol] + H+ [cytosol]

3. Transport of dethiobiotin, mitochondrial
   Dethiobiotin [extracellular] ⇌ Dethiobiotin [cytosol]

4. Sulfite Reductase (methylmenaquinone)
   Sulfite [extracellular] + 3 methymenaquinol 7 [extracellular] ⇌ 3 methylmenaquinone 7 [cytosol] + 3 H2O [cytosol] + H2S [cytosol]

5. Co(III) Reductase: S. oneidensis
   2 Co3+ [extracellular] + methymenaquinol 7 [extracellular] ⇌ 2 H+ [cytosol] + 2 Co2+ [cytosol] + methylmenaquinone 7 [cytosol]

6. cobalt (Co+2) transport via diffusion (extracellular to periplasm)
   Co2+ [extracellular] ⇌ Co2+ [cytosol]

7. Trans-Rxnbwi-115401.Ce.Maizeexp.Oh_Oh
   H2O [extracellular] ⇌ H2O [cytosol]

8. calcium transport in/out via proton antiporter, EC 2.A.19.-.-
   Ca2+ [extracellular] + H+ [extracellular] ⇌ Ca2+ [cytosol] + H+ [cytosol]

9. Nadh Transport, Glyoxysome
   H+ [extracellular] ⇌ NADH [cytosol] + H+ [cytosol]

10. ADP:ATP exchange
   Phosphate [extracellular] ⇌ ATP [cytosol] + ADP [cytosol] + Phosphate [cytosol]

11. sulfate transport exchange via proton symport
   H+ [extracellular] + Sulfite [extracellular] ⇌ H+ [cytosol] + Sulfite [cytosol]

12. Cotransport of L-histidine and H+
   2 H+ [extracellular] + 2 L-Histidine [extracellular] ⇌ 2 H+ [cytosol] + 2 L-Histidine [cytosol]

13. rxn11327
   Histidine [extracellular] + H+ [extracellular] ⇌ H+ [cytosol] + L-Histidine [cytosol]

14. Mitochondrial thiamine pyrophosphate carrier 1
   TPP [extracellular] ⇌ TPP [cytosol]

15. Light_rxn_2
   3 ADP [cytosol] + 3 Phosphate [extracellular] + 14 H+ [extracellular] ⇌ 3 H2O [cytosol] + 3 ATP [cytosol] + 11 H+ [cytosol]

16. magnesium (Mg+2) transport in/out via proton antiport (periplasm)
   2 H+ [extracellular] + Mg [extracellular] ⇌ 2 H+ [cytosol] + Mg [cytosol]

17. electrogenic potassium:proton antiport
   2 H+ [extracellular] + K+ [extracellular] ⇌ 2 H+ [cytosol] + K+ [cytosol]

18. Cotransport of L-serine and H+
   2 L-Serine [extracellular] + 2 H+ [extracellular] ⇌ 2 L-Serine [cytosol] + 2 H+ [cytosol]

19. Cotransport of L-cysteine and H+
   2 H+ [extracellular] + 2 L-Cysteine [extracellular] ⇌ 2 H+ [cytosol] + 2 L-Cysteine [cytosol]

20. Trans-Rxnbwi-115637.Ce.Maizeexp.Tyr_Tyr, EC 2.A.3.1.-
   L-Tyrosine [extracellular] + H+ [extracellular] ⇌ H+ [cytosol] + L-Tyrosine [cytosol]

21. Trans-Rxnbwi-115637.Ce.Maizeexp.Thr_Thr
   H+ [extracellular] + L-Threonine [extracellular] ⇌ H+ [cytosol] + L-Threonine [cytosol]

22. Chloride/Proton Antiport
   2 Cl- [extracellular] + H+ [extracellular] ⇌ H+ [cytosol] + 2 Cl- [cytosol]

23. Cotransport of L-leucine and H+
   2 H+ [extracellular] + 2 L-Leucine [extracellular] ⇌ 2 H+ [cytosol] + 2 L-Leucine [cytosol]

24. glucose 1-dehydrogenase (NADP) extracellular
   NADP [cytosol] + D-Glucose [extracellular] ⇌ NADPH [cytosol] + H+ [cytosol] + Gluconolactone [cytosol]

25. aspartate-glutamate peroxisomal shuttle
   L-Glutamate [extracellular] + L-Aspartate [extracellular] ⇌ L-Glutamate [cytosol] + L-Aspartate [cytosol]

26. Asparagine/Na+ symporter
   L-Asparagine [extracellular] + Na+ [extracellular] ⇌ L-Asparagine [cytosol] + Na+ [cytosol]

27. Trans-Rxnavi-26568.Ce
   O2 [extracellular] ⇌ O2 [cytosol]

28. Cotransport of L-phenylalanine and H+
   2 L-Phenylalanine [extracellular] + 2 H+ [extracellular] ⇌ 2 L-Phenylalanine [cytosol] + 2 H+ [cytosol]

29. Trans-Rxnbwi-115362.Ce.Maizeexp.Val_Val
   L-Valine [extracellular] ⇌ L-Valine [cytosol]

30. sodium independent glutamine/arginine exchange
   L-Arginine [extracellular] + L-Glutamine [extracellular] ⇌ L-Arginine [cytosol] + L-Glutamine [cytosol]

31. Na+/Proline-L Symporter
   L-Proline [extracellular] + Na+ [extracellular] ⇌ L-Proline [cytosol] + Na+ [cytosol]

32. Ferric Iron Updtake (Oxidizing), Plasma Membrane
   O2 [extracellular] + 4 H+ [extracellular] + 4 Fe2+ [extracellular] ⇌ 2 H2O [cytosol] + 4 fe3 [cytosol]

33. Cotransport of L-glycine and H+
   2 Glycine [extracellular] + 2 H+ [extracellular] ⇌ 2 Glycine [cytosol] + 2 H+ [cytosol]

34. Trans-Rxnbwi-115637.Ce.Maizeexp.Trp_Trp, EC 2.A.3.1.-
   L-Tryptophan [extracellular] + H+ [extracellular] ⇌ L-Tryptophan [cytosol] + H+ [cytosol]

35. L-Lysine Transport Out Via Proton Antiport Reversible
   L-Lysine [extracellular] + H+ [extracellular] ⇌ L-Lysine [cytosol] + H+ [cytosol]

36. Cotransport of L-alanine and H+
   2 L-Alanine [extracellular] + 2 H+ [extracellular] ⇌ 2 L-Alanine [cytosol] + 2 H+ [cytosol]

37. Cotransport of L-methionine and H+
   2 L-Methionine [extracellular] + 2 H+ [extracellular] ⇌ 2 L-Methionine [cytosol] + 2 H+ [cytosol]

38. L-isoleucine transport via diffusion (extracellular to periplasm)
   L-Isoleucine [extracellular] ⇌ L-Isoleucine [cytosol]

Subsystem: Transport